A KEGG organism pathway
Organism: Escherichia coli W (Prokaryotes > Bacteria > Enterobacteria > Escherichia)
Genes are placed on KEGG's reference pathway by orthology. The organism may not use every step.

Reactions
* Geraniol => Geranial. Geraniol + NADP+ <=> Geranial + NADPH + H+ (R03581, EC 1.1.1.183). Catalysed by alcohol/geraniol dehydrogenase (NADP+): yjgB (ECW_m4629).
* 7-Methyl-3-oxo-6-octenoyl-CoA => 5-Methylhex-4-enoyl-CoA. 7-Methyl-3-oxo-6-octenoyl-CoA + CoA <=> 5-Methylhex-4-enoyl-CoA + Acetyl-CoA (R08091, EC 2.3.1.16). Catalysed by acetyl-CoA acyltransferase: fadI (ECW_m2530), fadA (ECW_m4145).
* (2E)-5-Methylhexa-2,4-dienoyl-CoA => 3-Hydroxy-5-methylhex-4-enoyl-CoA. (2E)-5-Methylhexa-2,4-dienoyl-CoA + H2O <=> 3-Hydroxy-5-methylhex-4-enoyl-CoA (R08093, EC 4.2.1.17). Catalysed by enoyl-CoA hydratase: paaA (ECW_m1527); 3-hydroxyacyl-CoA dehydrogenase / enoyl-CoA hydratase / 3-hydroxybutyryl-CoA epimerase: fadJ (ECW_m2529); 3-hydroxyacyl-CoA dehydrogenase / enoyl-CoA hydratase / 3-hydroxybutyryl-CoA epimerase / enoyl-CoA isomerase: fadB (ECW_m4146).
* 3-Hydroxy-5-methylhex-4-enoyl-CoA => 5-Methyl-3-oxo-4-hexenoyl-CoA. 3-Hydroxy-5-methylhex-4-enoyl-CoA + NAD+ <=> 5-Methyl-3-oxo-4-hexenoyl-CoA + NADH + H+ (R08094, EC 1.1.1.35). Catalysed by 3-hydroxyacyl-CoA dehydrogenase / enoyl-CoA hydratase / 3-hydroxybutyryl-CoA epimerase: fadJ; 3-hydroxyacyl-CoA dehydrogenase / enoyl-CoA hydratase / 3-hydroxybutyryl-CoA epimerase / enoyl-CoA isomerase: fadB.
* 5-Methyl-3-oxo-4-hexenoyl-CoA => 3-Methylcrotonyl-CoA. 5-Methyl-3-oxo-4-hexenoyl-CoA + CoA <=> 3-Methylcrotonyl-CoA + Acetyl-CoA (R08095, EC 2.3.1.16). Catalysed by acetyl-CoA acyltransferase: fadI, fadA.
* cis-2-Methyl-5-isopropylhexa-2,5-dienoyl-CoA => 3-Hydroxy-2,6-dimethyl-5-methylene-heptanoyl-CoA. cis-2-Methyl-5-isopropylhexa-2,5-dienoyl-CoA + H2O <=> 3-Hydroxy-2,6-dimethyl-5-methylene-heptanoyl-CoA (R06411, EC 4.2.1.17). Catalysed by enoyl-CoA hydratase: paaA; 3-hydroxyacyl-CoA dehydrogenase / enoyl-CoA hydratase / 3-hydroxybutyryl-CoA epimerase: fadJ; 3-hydroxyacyl-CoA dehydrogenase / enoyl-CoA hydratase / 3-hydroxybutyryl-CoA epimerase / enoyl-CoA isomerase: fadB.
* trans-2-Methyl-5-isopropylhexa-2,5-dienoyl-CoA => 3-Hydroxy-2,6-dimethyl-5-methylene-heptanoyl-CoA. trans-2-Methyl-5-isopropylhexa-2,5-dienoyl-CoA + H2O <=> 3-Hydroxy-2,6-dimethyl-5-methylene-heptanoyl-CoA (R06412, EC 4.2.1.17). Catalysed by enoyl-CoA hydratase: paaA; 3-hydroxyacyl-CoA dehydrogenase / enoyl-CoA hydratase / 3-hydroxybutyryl-CoA epimerase: fadJ; 3-hydroxyacyl-CoA dehydrogenase / enoyl-CoA hydratase / 3-hydroxybutyryl-CoA epimerase / enoyl-CoA isomerase: fadB.
* Nerol => cis-Citral. Nerol + NADP+ <=> cis-Citral + NADPH + H+ (R08083, EC 1.1.1.183). Catalysed by alcohol/geraniol dehydrogenase (NADP+): yjgB.

Name of this pathway: Pinene, camphor and geraniol degradation - Escherichia coli W
KEGG pathway elw00907
Class: Metabolism > Metabolism of terpenoids and polyketides
